1,2,4-trichlorobenzene degradation in an organism or community that the file does not name
Subsystem of output (mishakula-group/BioEMMA_article), a genome-scale metabolic model of an organism or community that the file does not name. It holds 4 reactions and 1 gene.

reaction | equation | compartment | EC | gene rule | PMID
cis-1,2-dihydrobenzene-1,2-diol:NAD+ oxidoreductase | NAD + 3,4,6-Trichloro-cis-1,2-dihydroxycyclohexa-3,5-diene => H+ + NADH + 3,4,6-Trichlorocatechol | cytosol | 1.3.1.19 | BJKHBEAE_01163 | -
cis-1,2-dihydrobenzene-1,2-diol:NAD+ oxidoreductase | NAD + 3-Chloro-cis-1,2-dihydroxycyclohexa-3,5-diene <=> H+ + NADH + 3-Chlorocatechol | cytosol | 1.3.1.19 | BJKHBEAE_01163 | -
RXN-9854 | NAD + (1R,2S)-3,5-dichlorocyclohexa-3,5-diene-1,2-diol => H+ + NADH + 3,5-Dichlorocatechol | cytosol | 1.3.1.119 | BJKHBEAE_01163 | -
RXN-9879 | NAD + (1R,2S)-3,4-dichlorocyclohexa-3,5-diene-1,2-diol => H+ + NADH + 3,4-dichlorocatechol | cytosol | 1.3.1.119 | BJKHBEAE_01163 | -